Cardiolipin Biosynthesis CL(i-12:0/14:0/20:0/a-25:0) (SMP0675829)

Organism: Rattus norvegicus
Category: Metabolite Pathway / Metabolic
Propagated by homology from SMP0231035

Summary:
Cardiolipin (CL) is an important component of the inner mitochondrial membrane where it constitutes about 20% of the total lipid composition. It is essential for the optimal function of numerous enzymes that are involved in mitochondrial energy metabolism (Wikipedia). Cardiolipin biosynthesis occurs mainly in the mitochondria, but there also exists an alternative synthesis route for CDP-diacylglycerol that takes place in the endoplasmic reticulum. This second route may supplement this pathway. All membrane-localized enzymes are coloured dark green in the image. First, dihydroxyacetone phosphate (or glycerone phosphate) from glycolysis is used by the cytosolic enzyme glycerol-3-phosphate dehydrogenase [NAD(+)] to synthesize sn-glycerol 3-phosphate. Second, the mitochondrial outer membrane enzyme glycerol-3-phosphate acyltransferase esterifies an acyl-group to the sn-1 position of sn-glycerol 3-phosphate to form 1-acyl-sn-glycerol 3-phosphate (lysophosphatidic acid or LPA). Third, the enzyme 1-acyl-sn-glycerol-3-phosphate acyltransferase converts LPA into phosphatidic acid (PA or 1,2-diacyl-sn-glycerol 3-phosphate) by esterifying an acyl-group to the sn-2 position of the glycerol backbone. PA is then transferred to the inner mitochondrial membrane to continue cardiolipin synthesis. Fourth, magnesium-dependent phosphatidate cytidylyltransferase catalyzes the conversion of PA into CDP-diacylglycerol. Fifth, CDP-diacylglycerol--glycerol-3-phosphate 3-phosphatidyltransferase synthesizes phosphatidylglycerophosphate (PGP). Sixth, phosphatidylglycerophosphatase and protein-tyrosine phosphatase dephosphorylates PGP to form phosphatidylglycerol (PG). Last, cardiolipin synthase catalyzes the synthesis of cardiolipin by transferring a phosphatidyl group from a second CDP-diacylglycerol to PG. It requires a divalent metal cation cofactor.

References:
PMID 15057822, PMID 22673903, PMID 15489334, PMID 15632090